Oxidative Phosphorylation in Chloroflexus aggregans DSM 9485
Subsystem of KBase model GCF_000021945.1, a genome-scale metabolic model of Chloroflexus aggregans DSM 9485. It holds 10 reactions and 11 genes.
The model file names no subsystems; reactions are grouped by the subsystem or pathway that their identifiers have in BiGG, VMH, KEGG or MetaCyc, so a group may be only a fragment of its pathway.

reaction | equation | compartment | EC | gene rule | PMID
rxn10118_c0: hydrogenase (ubiquinone-8: 2 protons) | 2 H+ [cytosol] + H2 [cytosol] + Ubiquinone-8 [cytosol] -> 2 H+ [extracellular space] + Ubiquinol-8 [cytosol] | several | 1.18.99.1 | CAGG_RS02305 and CAGG_RS02310 | -
rxn10126_c0: succinate dehyrdogenase | FADH2 + Ubiquinone-8 -> FAD + H+ + Ubiquinol-8 | cytosol | - | CAGG_RS07825 and CAGG_RS07830 | -
rxn08976_c0: quinone reductase | NADH + H+ + 2-Demethylmenaquinone 8 -> NAD + 2-Demethylmenaquinol 8 | cytosol | 1.6.5.2, 1.6.5.3 | (CAGG_RS05980 and CAGG_RS02465) or CAGG_RS14420 | -
rxn08792_c0: lactate oxidation | L-Lactate + Ubiquinone-8 -> Pyruvate + Ubiquinol-8 | cytosol | 1.1.2.3 | CAGG_RS11930 | -
rxn10117_c0: Hydrogenase (Demethylmenaquinone-8: 2 protons) | 2 H+ [cytosol] + H2 [cytosol] + 2-Demethylmenaquinone 8 [cytosol] -> 2 H+ [extracellular space] + 2-Demethylmenaquinol 8 [cytosol] | several | 1.18.99.1 | CAGG_RS02305 and CAGG_RS02310 | -
rxn08971_c0: NADH dehydrogenase (menaquinone-8 & 0 protons) | NADH + H+ + Menaquinone 8 -> NAD + Menaquinol 8 | cytosol | 1.6.5.3 | (CAGG_RS05980 and CAGG_RS02465) or CAGG_RS14420 | -
rxn10806_c0: cytochrome oxidase bd (menaquinol-8: 2 protons) | 0.5 O2 [cytosol] + 2 H+ [cytosol] + Menaquinol 8 [cytosol] -> H2O [cytosol] + 2 H+ [extracellular space] + Menaquinone 8 [cytosol] | several | - | CAGG_RS07820 | -
rxn08557_c0: glycerol-3-phosphate dehydrogenase (menaquinone-8) | Glycerol-3-phosphate + Menaquinone 8 -> Glycerone-phosphate + Menaquinol 8 | cytosol | 1.1.99.5 | CAGG_RS00365 and CAGG_RS00360 | -
rxn08793_c0: L-Lactate dehydrogenase (menaquinone) | L-Lactate + Menaquinone 8 -> Pyruvate + Menaquinol 8 | cytosol | 1.1.2.3 | CAGG_RS11930 | -
rxn10119_c0: Hydrogenase (menaquinone8: 2 protons) | 2 H+ [cytosol] + H2 [cytosol] + Menaquinone 8 [cytosol] -> 2 H+ [extracellular space] + Menaquinol 8 [cytosol] | several | 1.18.99.1 | CAGG_RS02305 and CAGG_RS02310 | -